One subsystem of Path2Models BMID000000141230, a genome-scale metabolic model of Spirosoma linguale (strain ATCC 33905 / DSM 74 / LMG 10896): 13 reactions and 20 genes.
The model assigns no subsystems; reactions are grouped by the KEGG pathway of their KEGG reaction, so a group may be only a fragment of its pathway. Arrows are two-way because the pipeline did not curate directions.

- Oleoyl-[acyl-carrier protein] + 2 H2O + an oxidized electron acceptor <=> Octadecanoyl-[acyl-carrier protein] + AH2 + dioxygen in the intracellular. Acyl-[acyl-carrier-protein],hydrogen-donor:oxygen oxidoreductase (EC 1.14.19.2), encoded by Slin_4583 or Slin_1354 or Slin_3564.
- H(+) + NADH(2-) + (2E)-Octadecenoyl-[acp] <=> Octadecanoyl-[acyl-carrier protein] + NAD(+) in the intracellular. R07765 (EC 1.3.1.93), encoded by Slin_5892.
- 2 H2O + gamma-linolenoyl-CoA(4-) + an oxidized electron acceptor <=> AH2 + dioxygen + linoleoyl-CoA(4-) in the intracellular. Linoleoyl-CoA, hydrogen-donor:oxygen oxidoreductase (EC 1.14.19.3), encoded by MetaCyc_GHKB_4691_MONOMER.
- 2 H(+) + 2 ferrocytochrome b5 + stearoyl-CoA(4-) + dioxygen <=> 2 ferricytochrome b5 + 2 H2O + oleoyl-CoA(4-) in the intracellular. steroyl-CoA,hydrogen-donor:oxygen oxidoreductase (EC 1.14.19.1), encoded by Slin_1354 or Slin_3564 or Slin_4583 or MetaCyc_GHKB_1359_MONOMER or MetaCyc_GHKB_3589_MONOMER or MetaCyc_GHKB_5018_MONOMER or MetaCyc_GHKB_6690_MONOMER.
- H2O + oleoyl-CoA(4-) <=> H(+) + CoA + oleate in the intracellular. Oleoyl-CoA hydrolase (EC 3.1.2.-, 3.1.2.2, 3.1.2.20), encoded by Slin_6500.
- H2O + (2E)-Octadecenoyl-[acp] <=> 3-Hydroxyoctadecanoyl-[acp] in the intracellular. R07764 (EC 4.2.1.134), encoded by Slin_3189.
- H(+) + 3-Oxostearoyl-[acp] + NADPH <=> 3-Hydroxyoctadecanoyl-[acp] + NADP(+) in the intracellular. R07763 (EC 1.1.1.100), encoded by Slin_0310 or Slin_0401 or Slin_0608 or Slin_1373 or Slin_3739 or Slin_5846.
- H(+) + 3-oxooctadecanoyl-CoA(4-) + NADPH <=> 3-hydroxyoctadecanoyl-CoA(4-) + NADP(+) in the intracellular. R07759 (EC 1.1.1.-, 1.1.1.211, 1.1.1.330), encoded by Slin_0310 or Slin_0401 or Slin_0608 or Slin_1373 or Slin_3739 or Slin_5846.
- CO(2) + 3-Oxostearoyl-[acp] + holo-[acyl-carrier protein] <=> carboxyacetyl-[acyl-carrier protein] + palmitoyl-[acyl-carrier protein] in the intracellular. R07762 (EC 2.3.1.179, 2.3.1.199, 2.3.1.41), encoded by Slin_5149.
- H2O + (2E,6Z,9Z,12Z,15Z,18Z)-Tetracosahexa-2,6,9,12,15,18-enoyl-CoA <=> (6Z,9Z,12Z,15Z,18Z)-3-Hydroxytetracosapenta-6,9,12,15,18-enoyl-CoA in the intracellular. R07951 (EC 4.2.1.-), encoded by Slin_6109.
- H2O + stearoyl-CoA(4-) <=> H(+) + CoA + stearate in the intracellular. Stearoyl-CoA hydrolase (EC 3.1.2.2, 3.1.2.20), encoded by Slin_6500.
- H2O + palmitoyl-CoA <=> H(+) + palmitate + CoA in the intracellular. Palmitoyl-CoA hydrolase (EC 3.1.2.2, 3.1.2.22), encoded by Slin_6500 or Slin_5859.
- H2O + (2E,6Z,9Z,12Z,15Z,18Z,21Z)-Tetracosahepta-2,6,9,12,15,18,21-enoyl- CoA <=> (6Z,9Z,12Z,15Z,18Z,21Z)-3-Hydroxytetracosahexa-6,9,12,15,18,21- enoyl-CoA in the intracellular. R07935 (EC 4.2.1.-, 4.2.1.74), encoded by Slin_6109.

Genes: Slin_4583, Slin_1354, Slin_3564, Slin_5892, Slin_3189, Slin_5149, Slin_0310, Slin_0401, Slin_0608, Slin_1373, Slin_3739, Slin_5846, Slin_6109, Slin_6500, Slin_5859, MetaCyc_GHKB_1359_MONOMER, MetaCyc_GHKB_3589_MONOMER, MetaCyc_GHKB_5018_MONOMER, MetaCyc_GHKB_6690_MONOMER, MetaCyc_GHKB_4691_MONOMER

Subsystem: Biosynthesis of unsaturated fatty acids